One subsystem of Path2Models BMID000000140384, a genome-scale metabolic model of Mycobacterium africanum (strain GM041182): 11 reactions and 14 genes.
The model assigns no subsystems; reactions are grouped by the KEGG pathway of their KEGG reaction, so a group may be only a fragment of its pathway. Arrows are two-way because the pipeline did not curate directions.

- H(+) + ATP + flavin mononucleotide ⇌ diphosphate(3-) + FAD in the intracellular. ATP:FMN adenylyltransferase (EC 2.7.7.2), encoded by MAF_27910 or MetaCyc_GJCK_2812_MONOMER.
- 3 H2O + GTP ⇌ 2 H(+) + diphosphate(3-) + formate + 2,5-diamino-4-hydroxy-6-(5-phosphonatoribosylamino)pyrimidine(3-) in the intracellular. GTP 7,8-8,9-dihydrolase (diphosphate-forming) (EC 3.5.4.25), encoded by MAF_14370 or MAF_19630 or MetaCyc_GJCK_1453_MONOMER or MetaCyc_GJCK_1978_MONOMER.
- H(+) + H2O + 2,5-diamino-4-hydroxy-6-(5-phosphonatoribosylamino)pyrimidine(3-) ⇌ NH4(+) + 5-amino-6-(5-phospho-D-ribosylamino)uracil in the intracellular. 2,5-Diamino-6-hydroxy-4-(5-phosphoribosylamino)-pyrimidine 2-aminohydrolase (EC 3.5.4.26), encoded by MAF_14310 or MetaCyc_GJCK_1447_MONOMER.
- H(+) + 5-amino-6-(5-phospho-D-ribosylamino)uracil + NADPH ⇌ 5-amino-6-(5-phospho-D-ribitylamino)uracil + NADP(+) in the intracellular. 5-amino-6-(5-phosphoribitylamino)uracil:NADP+ 1'-oxidoreductase (EC 1.1.1.193), encoded by MAF_14310 or MetaCyc_GJCK_1447_MONOMER or MetaCyc_GJCK_2697_MONOMER.
- 5-amino-6-(D-ribitylamino)uracil + phosphate ⇌ 5-amino-6-(5-phospho-D-ribitylamino)uracil + H2O in the intracellular. R07280 (EC 3.1.3.-), no gene assigned.
- H(+) + 1-deoxy-L-glycero-tetrulose 4-phosphate + formate ⇌ D-ribulose 5-phosphate(2-) in the intracellular. D-ribulose 5-phosphate formate-lyase (L-3,4-dihydroxybutan-2-one 4-phosphate-forming) (EC 4.1.99.12), encoded by MAF_14370 or MAF_19630 or MetaCyc_GJCK_1453_MONOMER.
- H(+) + flavin mononucleotide + ADP ⇌ riboflavin + ATP in the intracellular. ATP:riboflavin 5'-phosphotransferase (EC 2.7.1.26), encoded by MAF_27910 or MetaCyc_GJCK_2812_MONOMER.
- H(+) + riboflavin + 5-amino-6-(D-ribitylamino)uracil ⇌ H(+) + 2 6,7-dimethyl-8-(1-D-ribityl)lumazine in the intracellular. 6,7-Dimethyl-8-(1-D-ribityl)lumazine:6,7-dimethyl-8-(1-D-ribityl)lumazine 2,3-butanediyltransferase (EC 2.5.1.9), encoded by MAF_14340 or MetaCyc_GJCK_1450_MONOMER or MetaCyc_GJCK_1454_MONOMER.
- H(+) + 6,7-dimethyl-8-(1-D-ribityl)lumazine + 2 H2O + phosphate ⇌ H(+) + 1-deoxy-L-glycero-tetrulose 4-phosphate + 5-amino-6-(D-ribitylamino)uracil in the intracellular. 5-amino-6-(D-ribitylamino)uracil butanedionetransferase (EC 2.5.1.78, 2.5.1.9), encoded by MAF_14380 or MetaCyc_GJCK_1454_MONOMER.
- H(+) + CDP + flavin mononucleotide ⇌ riboflavin + CTP(3-) in the intracellular. CTP:riboflavin 5'-phosphotransferase (EC 2.7.1.161), encoded by MAF_27910.
- 5,6-dimethylbenzimidazole + H2O + D-erythrose 4-phosphate(2-) ⇌ FMNH2 + dioxygen in the intracellular. R09083 (EC 1.14.99.40), encoded by MAF_03080.

Genes: MAF_14370, MAF_19630, MetaCyc_GJCK_1453_MONOMER, MAF_27910, MetaCyc_GJCK_2812_MONOMER, MetaCyc_GJCK_1978_MONOMER, MAF_14310, MetaCyc_GJCK_1447_MONOMER, MetaCyc_GJCK_2697_MONOMER, MAF_14380, MetaCyc_GJCK_1454_MONOMER, MAF_14340, MetaCyc_GJCK_1450_MONOMER, MAF_03080

Subsystem: Riboflavin metabolism